A KEGG organism pathway
Organism: Dactylosporangium vinaceum NRRL B-16293 (Prokaryotes > Bacteria > Actinomycetota > Dactylosporangium)
Projected from a reference pathway through KEGG orthologs, so not all of it need apply to this organism.

Reaction sequence 1:
(1) L-Ornithine <=> L-Glutamate 5-semialdehyde. L-Ornithine + 2-Oxoglutarate <=> L-Glutamate 5-semialdehyde + L-Glutamate (R00667, EC 2.6.1.13). Catalysed by ornithine--oxo-acid transaminase: rocD (Dmats_39950).
(2) L-Glutamate 5-semialdehyde <=> (S)-1-Pyrroline-5-carboxylate. L-Glutamate 5-semialdehyde <=> (S)-1-Pyrroline-5-carboxylate + H2O (R03314). Non-enzymatic.
(3) (S)-1-Pyrroline-5-carboxylate <=> L-Proline. L-Proline + NAD+ <=> (S)-1-Pyrroline-5-carboxylate + NADH + H+ (R01248, EC 1.5.1.2). Catalysed by pyrroline-5-carboxylate reductase: proC (Dmats_39135). Alternatively: L-Proline + NADP+ <=> (S)-1-Pyrroline-5-carboxylate + NADPH + H+ (R01251, EC 1.5.1.2). Catalysed by pyrroline-5-carboxylate reductase: proC.
(4) L-Proline => (S)-1-Pyrroline-5-carboxylate. L-Proline + Quinone <=> (S)-1-Pyrroline-5-carboxylate + Hydroquinone (R01253, EC 1.5.5.2). Catalysed by proline dehydrogenase: Dmats_03365.

Reaction sequence 2:
(1) L-Arginine => L-Ornithine. L-Arginine + H2O <=> L-Ornithine + Urea (R00551, EC 3.5.3.1). Catalysed by arginase: Dmats_34655. Alternatively: L-Arginine + 2 H2O <=> L-Ornithine + CO2 + 2 Ammonia (R13308, EC 3.5.3.27). Catalysed by arginine dihydrolase: Dmats_00610, Dmats_39955.
(2) L-Ornithine => Putrescine. L-Ornithine <=> Putrescine + CO2 (R00670, EC 4.1.1.17). Catalysed by ornithine decarboxylase: Dmats_19450, Dmats_22795, Dmats_35315.

Reaction sequence 3:
(1) L-Glutamate => L-Glutamyl 5-phosphate. ATP + L-Glutamate <=> ADP + L-Glutamyl 5-phosphate (R00239, EC 2.7.2.11). Catalysed by glutamate 5-kinase: proB (Dmats_35600), Dmats_44665.
(2) L-Glutamyl 5-phosphate => L-Glutamate 5-semialdehyde. L-Glutamate 5-semialdehyde + Orthophosphate + NADP+ <=> L-Glutamyl 5-phosphate + NADPH + H+ (R03313, EC 1.2.1.41). Catalysed by glutamate-5-semialdehyde dehydrogenase: Dmats_11870, Dmats_35595.
(3) L-Glutamate 5-semialdehyde <=> (S)-1-Pyrroline-5-carboxylate. L-Glutamate 5-semialdehyde <=> (S)-1-Pyrroline-5-carboxylate + H2O (R03314). Non-enzymatic.
(4) (S)-1-Pyrroline-5-carboxylate <=> L-Proline. Reaction R01251 (proC), as in step 3 of reaction sequence 1.

Further reactions:
  Agmatine => Putrescine. Agmatine + H2O <=> Putrescine + Urea (R01157, EC 3.5.3.11). Catalysed by agmatinase: speB (Dmats_43180).
  N4-Acetylaminobutanal => 4-Acetamidobutanoate. N4-Acetylaminobutanal + NAD+ + H2O <=> 4-Acetamidobutanoate + NADH + H+ (R05050, EC 1.2.1.3). Catalysed by aldehyde dehydrogenase (NAD+): Dmats_04350, Dmats_37415.
  L-Glutamate 5-semialdehyde => L-Glutamate. L-Glutamate 5-semialdehyde + NADP+ + H2O <=> L-Glutamate + NADPH + H+ (R13148, EC 1.2.1.88). Catalysed by 1-pyrroline-5-carboxylate dehydrogenase: pruA (Dmats_43005).
  N(omega)-Hydroxyarginine => Nitric oxide. 2 N(omega)-Hydroxyarginine + Reduced flavodoxin + 2 Oxygen <=> 2 L-Citrulline + 2 Nitric oxide + Oxidized flavodoxin + 2 H2O (R11713, EC 1.14.14.47). Catalysed by nitric-oxide synthase, bacterial: Dmats_39940.
  4-Guanidinobutanamide => 4-Guanidinobutanoate. 4-Guanidinobutanamide + H2O <=> 4-Guanidinobutanoate + Ammonia (R03180, EC 3.5.1.4). Catalysed by amidase: Dmats_11520, Dmats_43635.
  L-Arginine => N(omega)-Hydroxyarginine. 2 L-Arginine + 2 Reduced flavodoxin + 2 Oxygen <=> 2 N(omega)-Hydroxyarginine + 2 Oxidized flavodoxin + 2 H2O (R11712, EC 1.14.14.47). Catalysed by nitric-oxide synthase, bacterial: Dmats_39940.
  4-Aminobutyraldehyde => 4-Aminobutanoate. 4-Aminobutyraldehyde + NADP+ + H2O <=> 4-Aminobutanoate + NADPH + H+ (R01986, EC 1.2.1.3). Catalysed by aldehyde dehydrogenase (NAD+): Dmats_04350, Dmats_37415.
  4-Aminobutyraldehyde => 4-Aminobutanoate. 4-Aminobutyraldehyde + NAD+ + H2O <=> 4-Aminobutanoate + NADH + H+ (R02549, EC 1.2.1.3). Catalysed by aldehyde dehydrogenase (NAD+): Dmats_04350, Dmats_37415.
  L-Glutamate 5-semialdehyde => L-Glutamate. L-Glutamate 5-semialdehyde + NAD+ + H2O <=> L-Glutamate + NADH + H+ (R00245, EC 1.2.1.88). Catalysed by 1-pyrroline-5-carboxylate dehydrogenase: pruA.
  (S)-1-Pyrroline-5-carboxylate => L-Glutamate. (S)-1-Pyrroline-5-carboxylate + NAD+ + 2 H2O <=> L-Glutamate + NADH + H+ (R00707, EC 1.2.1.88). Catalysed by 1-pyrroline-5-carboxylate dehydrogenase: pruA.
  L-1-Pyrroline-3-hydroxy-5-carboxylate => Hydroxyproline. Hydroxyproline + NAD+ <=> L-1-Pyrroline-3-hydroxy-5-carboxylate + NADH + H+ (R03291, EC 1.5.1.2). Catalysed by pyrroline-5-carboxylate reductase: proC.
  L-1-Pyrroline-3-hydroxy-5-carboxylate => Hydroxyproline. Hydroxyproline + NADP+ <=> L-1-Pyrroline-3-hydroxy-5-carboxylate + NADPH + H+ (R03293, EC 1.5.1.2). Catalysed by pyrroline-5-carboxylate reductase: proC.
  L-4-Hydroxyglutamate semialdehyde => L-erythro-4-Hydroxyglutamate. L-erythro-4-Hydroxyglutamate + NADH + H+ <=> L-4-Hydroxyglutamate semialdehyde + NAD+ + H2O (R05051, EC 1.2.1.88). Catalysed by 1-pyrroline-5-carboxylate dehydrogenase: pruA.
  L-1-Pyrroline-3-hydroxy-5-carboxylate => L-erythro-4-Hydroxyglutamate. L-1-Pyrroline-3-hydroxy-5-carboxylate + NAD+ + 2 H2O <=> L-erythro-4-Hydroxyglutamate + NADH + H+ (R04444, EC 1.2.1.88). Catalysed by 1-pyrroline-5-carboxylate dehydrogenase: pruA.
  L-1-Pyrroline-3-hydroxy-5-carboxylate => L-erythro-4-Hydroxyglutamate. L-1-Pyrroline-3-hydroxy-5-carboxylate + NADP+ + 2 H2O <=> L-erythro-4-Hydroxyglutamate + NADPH + H+ (R04445, EC 1.2.1.88). Catalysed by 1-pyrroline-5-carboxylate dehydrogenase: pruA.
  D-Proline => 1-Pyrroline-2-carboxylate. D-Proline + Oxygen <=> 1-Pyrroline-2-carboxylate + Hydrogen peroxide (R02894, EC 1.4.3.3). Catalysed by D-amino-acid oxidase: Dmats_05555, Dmats_07525.

The pathway described above: Arginine and proline metabolism - Dactylosporangium vinaceum NRRL B-16293
KEGG pathway dmat00330
Class: Metabolism > Amino acid metabolism

Modules complete in this genome:
  Polyamine biosynthesis, arginine => ornithine => putrescine (M00134)
  Proline biosynthesis, glutamate => proline (M00015)
  Proline degradation, proline => glutamate (M00970)
  Proline metabolism (M00972)
